Aminobenzoate degradation in Streptococcus salivarius
Subsystem of 1316413.3 (emmamglass/PATHGENN), a genome-scale metabolic model of Streptococcus salivarius. It holds 6 reactions and 9 genes.
The model file names no subsystems; reactions are grouped by the subsystem or pathway that their identifiers have in BiGG, VMH, KEGG or MetaCyc, so a group may be only a fragment of its pathway.
The model names genes by KEGG entries, such as stj:SALIVA_0244. These are probably homologs, not this organism's own genes.

1. Benzoyl phosphate phosphohydrolase, EC 3.6.1.7
   Benzoyl phosphate + H2O -> Phosphate + H+ + Benzoate  (cytosol)
   Genes: stj:SALIVA_0244

2. Acylamide aminohydrolase, EC 3.5.1.4
   Benzamide + H2O -> NH3 + Benzoate  (cytosol)
   Genes: fbt:D770_25305 or vei:Veis_0353 or lagg:B0E33_10030 or ssah:HSISS4_00959

3. vanillin:NAD oxidoreductase, EC 1.2.1.67
   Vanillin + H2O + NAD <-> Vanillate + NADH + 2 H+  (cytosol)
   Genes: phr:C6569_00880

4. 4-Nitrophenylphosphatase, EC 3.1.3.1, 3.1.3.2, 3.1.3.41
   4-Nitrophenyl phosphate + H2O <-> PNP + Phosphate  (cytosol)
   Genes: bph:Bphy_7446 or ssah:HSISS4_00730

5. (S)-2-Hydroxy-2-Phenylacetate:Acceptor 2-Oxidoreductase, EC 1.1.99.31
   (S)-Mandelate + FMN <-> Benzoylformate + FMNH2  (cytosol)
   Genes: bhm:D558_0941

6. rxn03882, EC 6.4.1.-
   Phenylphosphate + H2O + CO2 -> 4-Hydroxybenzoate + Phosphate + H+  (cytosol)

Genes: stj:SALIVA_0244, fbt:D770_25305, vei:Veis_0353, lagg:B0E33_10030, ssah:HSISS4_00959, phr:C6569_00880, bph:Bphy_7446, ssah:HSISS4_00730, bhm:D558_0941